S5_Dataset_SDH_Coupling (fcentler/microbialSim): Glycolysis / Gluconeogenesis
Organism: an organism or community that the file does not name
28 reactions and 55 genes.

1. GTP:oxaloacetate carboxy-lyase (adding GTP;phosphoenolpyruvate-forming); (R00431), EC 4.1.1.32
   Oxaloacetate + GTP <=> CO2 + GDP + Phosphoenolpyruvate  (cytoplasm)
   Genes: Sfum_0901

2. ATP:pyruvate 2-O-phosphotransferase (R00200), EC 2.7.1.40
   ATP + Pyruvate <=> ADP + Phosphoenolpyruvate + H+  (cytoplasm)
   Genes: Sfum_1475 or Sfum_2959

3. 2-phospho-D-glycerate hydro-lyase (phosphoenolpyruvate-forming) (R00658), EC 4.2.1.11
   2-Phospho-D-glycerate <=> H2O + Phosphoenolpyruvate  (cytoplasm)
   Genes: Sfum_0078

4. ITP:oxaloacetate carboxy-lyase (adding ITP; phosphoenolpyruvate-forming); (R00726), EC 4.1.1.32
   Oxaloacetate + ITP <=> CO2 + Phosphoenolpyruvate + IDP  (cytoplasm)
   Genes: Sfum_0901

5. ATP:D-fructose-6-phosphate 1-phosphotransferase (R00754), EC 1.1.1.1, 1.1.1.71
   NAD+ + Ethanol <=> NADH + H+ + Acetaldehyde  (cytoplasm)
   Genes: Sfum_0829 or Sfum_2251 or Sfum_3282

6. Acetaldehyde:NAD+ oxidoreductase (R00710), EC 1.2.1.3, 1.2.1.5
   H2O + NAD+ + Acetaldehyde => NADH + Acetate + 2 H+  (cytoplasm)
   Genes: Sfum_3073

7. Acetate:CoA ligase (ADP-forming) (R00229), EC 6.2.1.13
   ATP + CoA + Acetate <=> ADP + Orthophosphate + Acetyl-CoA  (cytoplasm)
   Genes: Sfum_0708 or Sfum_1966 or Sfum_2466

8. Acetate:CoA ligase (AMP-forming) (R00235), EC 6.2.1.1
   ATP + CoA + Acetate <=> Diphosphate + AMP + Acetyl-CoA + H+  (cytoplasm)
   Genes: Sfum_0745 or Sfum_3454

9. pyruvate:ferredoxin 2-oxidoreductase (CoA-acetylating) (R01196), EC 1.2.7.1, 1.2.7.-
   CO2 + Acetyl-CoA + H+ + 2 Reduced ferredoxin <=> CoA + Pyruvate + 2 Oxidized ferredoxin  (cytoplasm)
   Genes: (Sfum_0115 or Sfum_2794) and (Sfum_0114 or Sfum_2795) and (Sfum_0543 or Sfum_2792) and (Sfum_0594 or Sfum_2793)

10. pyruvate:thiamin diphosphate acetaldehydetransferase (decarboxylating) (R00014), EC 1.2.4.1, 2.2.1.6, 4.1.1.1
   Pyruvate + Thiamin diphosphate + H+ <=> CO2 + 2-(alpha-Hydroxyethyl)thiamine diphosphate  (cytoplasm)
   Genes: (Sfum_0448 or Sfum_2648) and (Sfum_0449 or Sfum_2647)

11. 2-oxoglutarate dehydrogenase complex: pyruvate dehydrogenase (R03270), EC 1.2.4.1
   2-(alpha-Hydroxyethyl)thiamine diphosphate + Enzyme N6-(lipoyl)lysine <=> Thiamin diphosphate + [Dihydrolipoyllysine-residue acetyltransferase] S-acetyldihydrolipoyllysine  (cytoplasm)
   Genes: (Sfum_0448 or Sfum_2648) and (Sfum_0449 or Sfum_2647)

12. acetyl-CoA:enzyme N6-(dihydrolipoyl)lysine S-acetyltransferase (R02569), EC 2.3.1.12
   Acetyl-CoA + Enzyme N6-(dihydrolipoyl)lysine <=> CoA + [Dihydrolipoyllysine-residue acetyltransferase] S-acetyldihydrolipoyllysine  (cytoplasm)
   Genes: Sfum_2646

13. D-glyceraldehyde-3-phosphate:ferredoxin oxidoreductase (R07159), EC 1.2.7.5, 1.2.7.6
   H2O + D-Glyceraldehyde 3-phosphate + 2 Oxidized ferredoxin <=> 3 H+ + 2 Reduced ferredoxin + 3-Phospho-D-glycerate  (cytoplasm)
   Genes: Sfum_1080 or Sfum_1479 or Sfum_2287 or Sfum_4079

14. D-glyceraldehyde 3-phosphate:NADP+ oxidoreductase (R01058), EC 1.2.1.9
   H2O + NADP+ + D-Glyceraldehyde 3-phosphate <=> NADPH + 2 H+ + 3-Phospho-D-glycerate  (cytoplasm)
   Genes: Sfum_1087 or Sfum_1309

15. ATP:3-phospho-D-glycerate 1-phosphotransferase (R01512), EC 2.7.2.3
   ATP + 3-Phospho-D-glycerate <=> ADP + 3-Phospho-D-glyceroyl phosphate  (cytoplasm)
   Genes: Sfum_2060

16. D-glyceraldehyde-3-phosphate:NAD+ oxidoreductase (phosphorylating) (R01061), EC 1.2.1.12, 1.2.1.59
   NAD+ + Orthophosphate + D-Glyceraldehyde 3-phosphate <=> NADH + H+ + 3-Phospho-D-glyceroyl phosphate  (cytoplasm)
   Genes: Sfum_1468 or Sfum_2061 or Sfum_2062

17. 2-Phospho-D-glycerate 2,3-phosphomutase (R01518), EC 5.4.2.1
   2-Phospho-D-glycerate <=> 3-Phospho-D-glycerate  (cytoplasm)
   Genes: Sfum_0238 or Sfum_1217 or Sfum_1317 or Sfum_1477 or Sfum_2410

18. Acetaldehyde:NADP+ oxidoreductase (R00711), EC 1.2.1.4, 1.2.1.5
   H2O + NADP+ + Acetaldehyde => NADPH + Acetate + 2 H+  (cytoplasm)
   Genes: Sfum_3073

19. alpha-D-Glucose 1-phosphate 1,6-phosphomutase (R00959), EC 5.4.2.2, 5.4.2.5
   D-Glucose 1-phosphate <=> alpha-D-Glucose 6-phosphate  (cytoplasm)
   Genes: Sfum_0744 or Sfum_0481

20. ATP:alpha-D-glucose 6-phosphotransferase (R01786), EC 2.7.1.1, 2.7.1.2
   ATP + alpha-D-Glucose <=> ADP + H+ + alpha-D-Glucose 6-phosphate  (cytoplasm)
   Genes: Sfum_0489 or Sfum_1913 or Sfum_1953

21. alpha-D-Glucose 6-phosphate ketol-isomerase (R02739), EC 5.1.3.15, 5.3.1.9
   alpha-D-Glucose 6-phosphate <=> beta-D-Glucose 6-phosphate  (cytoplasm)
   Genes: Sfum_1952 or Sfum_3591

22. ATP:beta-D-glucose 6-phosphotransferase (R01600), EC 2.7.1.1, 2.7.1.2
   ATP + beta-D-Glucose <=> ADP + H+ + beta-D-Glucose 6-phosphate  (cytoplasm)
   Genes: Sfum_0489 or Sfum_1913 or Sfum_1953

23. beta-D-Glucose 6-phosphate ketol-isomerase (R03321), EC 5.3.1.9
   beta-D-Glucose 6-phosphate <=> beta-D-Fructose 6-phosphate  (cytoplasm)
   Genes: Sfum_1952 or Sfum_3591

24. alpha-D-Glucose 6-phosphate ketol-isomerase (R02740), EC 5.3.1.9
   alpha-D-Glucose 6-phosphate <=> beta-D-Fructose 6-phosphate  (cytoplasm)
   Genes: Sfum_1952 or Sfum_3591

25. ATP:D-fructose-6-phosphate 1-phosphotransferase (R04779), EC 2.7.1.11
   ATP + beta-D-Fructose 6-phosphate <=> ADP + H+ + beta-D-Fructose 1,6-bisphosphate  (cytoplasm)
   Genes: Sfum_3671 or Sfum_2958

26. beta-D-fructose-1,6-bisphosphate D-glyceraldehyde-3-phosphate-lyase (glycerone-phosphate-forming) (R01070), EC 4.1.2.13
   beta-D-Fructose 1,6-bisphosphate <=> Glycerone phosphate + D-Glyceraldehyde 3-phosphate  (cytoplasm)
   Genes: Sfum_1469 or Sfum_3085

27. D-glyceraldehyde-3-phosphate aldose-ketose-isomerase (R01015), EC 5.3.1.1
   D-Glyceraldehyde 3-phosphate <=> Glycerone phosphate  (cytoplasm)
   Genes: Sfum_2059

28. enzyme N6-(dihydrolipoyl)lysine:NAD+ oxidoreductase (R07618), EC 1.8.1.4
   NAD+ + Enzyme N6-(dihydrolipoyl)lysine <=> NADH + H+ + Enzyme N6-(lipoyl)lysine  (cytoplasm)
   Genes: Sfum_2645 and Sfum_3549